One subsystem of AGORA2 Bacteroides fragilis HMW 610, a genome-scale metabolic model of Bacteroides fragilis HMW 610, version 2.01: 5 reactions and 10 genes.

1. 4 hydroxybenzoate carboxy lyase phenol forming
   4-hydroxybenzoate + H+ ⇌ CO2 + Phenol  (cytosol)
   Genes: WP_005775393.1 or HMPREF1203_RS06755
   MetaNetX MNXR7063

2. Aryl dialkyl phosphate hydrolase
   Aryl dialkyl phosphate + H2O ⇌ Dialkyl phosphate + H+ + Phenol  (cytosol)
   Genes: WP_005808231.1 or HMPREF1203_RS13450

3. 4-Nitrophenyl phosphate phosphohydrolase, EC 3.1.3.1, 3.1.3.2, 3.1.3.41
   4-nitrophenyl phosphate(2-) + H2O → H+ + phosphate + 4-Hydroxynitrobenzene, p-Nitrophenol  (cytosol)
   Genes: HMPREF1203_RS05720 or HMPREF1203_RS08470 or WP_005810805.1 or WP_005775810.1
   MetaNetX MNXR6332

4. Acylamide aminohydrolase, EC 3.5.1.4
   Benzamide + H2O → benzoate + Ammonium  (cytosol)
   Genes: HMPREF1203_RS16185
   MetaNetX MNXR93869

5. Dihydrophloroglucinol hydrolase
   Dihydrophloroglucinol + H2O ⇌ 3-Hydroxy-5-oxohexanoate + H+  (cytosol)
   Genes: HMPREF1203_RS18975

Genes: WP_005775393.1, HMPREF1203_RS06755, HMPREF1203_RS05720, HMPREF1203_RS08470, WP_005810805.1, WP_005775810.1, WP_005808231.1, HMPREF1203_RS13450, HMPREF1203_RS16185, HMPREF1203_RS18975

Subsystem: Aminobenzoate degradation